One subsystem of blankName (saracardoso/Metabolic_Models), a genome-scale metabolic model of Homo sapiens: 10 reactions and 100 genes.

reaction | equation | compartment | EC | gene rule | PMID
MAR03975 | H2O + PPi → H+ + 2 Pi | endoplasmic reticulum | 3.6.1.1 | LHPP or PPA2 or PRUNE1 or PPA1 | 10542310, 16300924 Closed in the default model.
MAR03977 | H2O + PPi → H+ + 2 Pi | cytosol | 3.6.1.1 | LHPP or PPA2 or PRUNE1 or PPA1 | 10542310, 16300924 Closed in the default model.
MAR03979 | H2O + PPi → H+ + 2 Pi | peroxisome | 3.6.1.1 | LHPP or PPA2 or PRUNE1 or PPA1 | 10542310, 16300924 Closed in the default model.
MAR06911 | FADH2 + ubiquinone ⇌ FAD + ubiquinol | mitochondria | 1.5.5.1 | ETFB or ETFA or SDHC or ETFDH | -
MAR06912 | H2O + PPi → H+ + 2 Pi | mitochondria | 3.6.1.1 | LHPP or PPA2 or PRUNE1 or PPA1 | 10542310, 16300924
MAR06916 | ADP [mitochondria] + Pi [mitochondria] + 3 H+ [inner mitochondria] → ATP [mitochondria] + 2 H+ [mitochondria] + H2O [mitochondria] | several | 3.6.1.3, 3.6.1.5, 3.6.3.1, 3.6.3.10, 3.6.3.14, 3.6.3.8, 3.6.3.9, 3.6.4.3, 3.6.4.4, 3.6.4.6, 3.6.4.12, 3.6.4.13 | ATP5F1D and ATP5F1B and ATP5PB and ATP5F1E and ATP5MC2 and ATP5F1A and ATP5MC3 and ATP5PF and ATP5MJ and ATP5MC1 and ATP5F1C and ATP5MG and ATP5PD and ATP5ME and ATP5MK and MT-ATP6 and MT-ATP8 and ATP5MF and ATP5PO | 2687158
MAR06921 | 5 H+ [mitochondria] + NADH [mitochondria] + ubiquinone [mitochondria] → NAD+ [mitochondria] + ubiquinol [mitochondria] + 4 H+ [inner mitochondria] | several | 1.6.5.3 | NDUFAB1 and NDUFS1 and NDUFB4 and NDUFB2 and NDUFB7 and NDUFC1 and NDUFS8 and NDUFS7 and NDUFB3 and NDUFA8 and NDUFA1 and NDUFA5 and NDUFA10 and NDUFA2 and NDUFB5 and NDUFA9 and NDUFB10 and NDUFS6 and NDUFB11 and NDUFB9 and NDUFC2 and NDUFS2 and NDUFV3 and NDUFS4 and NDUFB6 and NDUFB8 and NDUFV1 and NDUFS5 and NDUFA3 and NDUFA11 and NDUFV2 and NDUFB1 and NDUFA12 and NDUFA6 and NDUFA13 and COXFA4 and MT-ND6 and MT-ND2 and MT-ND5 and MT-ND3 and MT-ND4 and MT-ND1 and MT-ND4L and NDUFS3 | 8443209
MAR06914 | 4 ferrocytochrome C [mitochondria] + 8 H+ [mitochondria] + O2 [mitochondria] → 4 ferricytochrome C [mitochondria] + 2 H2O [mitochondria] + 4 H+ [inner mitochondria] | several | 1.9.3.1 | COX6A1 and COX7A2 and COX6B1 and COX7C and COX4I2 and COX4I1 and COX7B and COX5B and COX6A2 and COX6B2 and COX7A1 and COX6C and COX7B2 and COX8A and COX5A and COX8C and MT-CO2 and MT-CO1 and MT-CO3 | 3030416 Closed in the default model.
MAR06918 | 2 ferricytochrome C [mitochondria] + 2 H+ [mitochondria] + ubiquinol [mitochondria] → 2 ferrocytochrome C [mitochondria] + ubiquinone [mitochondria] + 4 H+ [inner mitochondria] | several | 1.10.2.2 | UQCRC1 and UQCR11 and UQCRC2 and UQCRB and UQCRQ and UQCRFS1 and UQCRH and CYC1 and UQCR10 and MT-CYB | 459885
CYOOm3i | 4 ferrocytochrome C [mitochondria] + 7.92 H+ [mitochondria] + O2 [mitochondria] → 4 ferricytochrome C [mitochondria] + 1.96 H2O [mitochondria] + 0.02 O2- [mitochondria] + 4 H+ [inner mitochondria] | several | - | COX6A1 and COX7A2 and COX6B1 and COX7C and COX4I2 and COX4I1 and COX7B and COX5B and COX6A2 and COX6B2 and COX7A1 and COX6C and COX7B2 and COX8A and COX5A and COX8C and MT-CO2 and MT-CO1 and MT-CO3 | -

Subsystem: Oxidative phosphorylation